A KEGG organism pathway
Organism: Lentilactobacillus buchneri NRRL B-30929 (Prokaryotes > Bacteria > Bacilli > Lentilactobacillus)
The steps and any description are KEGG's general ones. This genome's genes are matched to them by orthology.

[Reactions]
  Carbamoyl phosphate => Carbamate. ATP + Carbamate <=> ADP + Carbamoyl phosphate (R01395, EC 2.7.2.2). Catalysed by carbamate kinase: Lbuc_0317, Lbuc_0467.
  Ammonia => L-Glutamine. ATP + L-Glutamate + Ammonia <=> ADP + Orthophosphate + L-Glutamine (R00253, EC 6.3.1.2). Catalysed by glutamine synthetase: Lbuc_1159.
  L-Glutamate <=> Ammonia. L-Glutamate + NADP+ + H2O <=> 2-Oxoglutarate + Ammonia + NADPH + H+ (R00248, EC 1.4.1.4). Catalysed by glutamate dehydrogenase (NADP+): Lbuc_0172.
  CO2 => HCO3-. HCO3- + H+ <=> CO2 + H2O (R10092, EC 4.2.1.1). Catalysed by carbonic anhydrase: Lbuc_0568.

Name of this pathway: Nitrogen metabolism - Lentilactobacillus buchneri NRRL B-30929
KEGG pathway lbh00910
Class: Metabolism > Energy metabolism
